Latilactobacillus_curvatus_ELA204033_testmultiplegenomes (TheMEMOLab/SalmonMicrobialGenomeAtlas_SMGA): Lipopolysaccharide biosynthesis
Organism: Latilactobacillus curvatus
16 reactions and 1 gene.
The model file names no subsystems; reactions are grouped by the subsystem or pathway that their identifiers have in BiGG, VMH, KEGG or MetaCyc, so a group may be only a fragment of its pathway.

1. CTP 3 deoxy D manno octulosonate cytidylyltransferase, EC 2.7.7.38
   CTP + 3-Deoxy-D-manno-2-octulosonate → H+ + Diphosphate + CMP-3-deoxy-D-manno-octulosonate  (cytosol)
   Genes: unknown gene

2. CMP 3 deoxy D manno oct 2 ulosonate lipid IVA 3 deoxy D manno oct 2 ulosonate transferase, EC 2.4.99.12
   CMP-3-deoxy-D-manno-octulosonate + 2,3,2'3'-Tetrakis(beta-hydroxymyristoyl)-D-glucosaminyl-1,6-beta-D-glucosamine 1,4'-bisphosphate → H+ + CMP + KDO-lipid IV(A)  (cytosol)
   Genes: unknown gene

3. CMP 3 deoxy D manno oct 2 ulosonate KDO lipid IVA 3 deoxy D manno oct 2 ulosonate transferase, EC 2.4.99.13
   CMP-3-deoxy-D-manno-octulosonate + KDO-lipid IV(A) → H+ + CMP + KDO(2)-lipid IV(A)  (cytosol)
   Genes: unknown gene

4. R05146, EC 2.3.1.-, 2.3.1.241
   KDO(2)-lipid IV(A) + Dodecanoyl-ACP (n-C12:0ACP) → ACP + KDO(2)-lipid IV(A) with laurate  (cytosol)
   Genes: unknown gene

5. R05075, EC 2.3.1.-
   KDO(2)-lipid IV(A) with laurate + Myristoyl-ACP (n-C14:0ACP) → ACP + KDO(2)-lipid (A)  (cytosol)
   Genes: unknown gene

6. D glycero beta D manno heptose 7 phosphate aldose ketose isomerase, EC 5.3.1.28
   Sedoheptulose 7-phosphate → D-Glycero-D-manno-heptose 7-phosphate  (cytosol)
   Genes: unknown gene

7. ATP D glycero beta D manno heptose 7 phosphate 1 phosphotransferase, EC 2.7.1.167
   ATP + D-Glycero-D-manno-heptose 7-phosphate → ADP + H+ + D-Glycero-D-manno-heptose 1,7-bisphosphate  (cytosol)
   Genes: unknown gene

8. D glycero beta D manno heptose 1 7 bisphosphate 7 phosphohydrolase, EC 3.1.3.82
   H2O + D-Glycero-D-manno-heptose 1,7-bisphosphate → Phosphate + D-Glycero-D-manno-heptose 1-phosphate  (cytosol)
   Genes: unknown gene

9. ATP D glycero beta D manno heptose 1 phosphate adenylyltransferase, EC 2.7.7.70
   ATP + D-Glycero-D-manno-heptose 1-phosphate → Diphosphate + ADP-D-glycero-D-manno-heptose  (cytosol)
   Genes: unknown gene

10. ADP D glycero D manno heptose 6 epimerase, EC 5.1.3.20
   ADP-D-glycero-D-manno-heptose → ADP-L-glycero-D-manno-heptose  (cytosol)
   Genes: unknown gene

11. 3 Hydroxytetradecanoly acyl carrier protein UDP N acetyl glucosamine 3 O 3 hydroxytetradecanoyltransferase, EC 2.3.1.129
   H+ + UDP-N-acetyl-D-glucosamine + (R)-3-Hydroxytetradecanoyl-[acyl-carrier protein] → UDP-3-O-(3-hydroxytetradecanoyl)-N-acetylglucosamine + ACP  (cytosol)
   Genes: Latilactobacillus_curvatus_ELA204033__testmultiplegenomes.RAST.CDS.1511

12. UDP 3 O 3R 3 hydroxymyristoyl N acetylglucosamine amidohydrolase, EC 3.5.1.108
   H2O + UDP-3-O-(3-hydroxytetradecanoyl)-N-acetylglucosamine → Acetate + UDP-3-O-(3-hydroxytetradecanoyl)-D-glucosamine  (cytosol)
   Genes: unknown gene

13. 3R 3 hydroxymyristoyl acyl carrier protein UDP 3 O 3R 3 hydroxymyristoyl alpha D glucosamine N acetyltransferase, EC 2.3.1.191
   UDP-3-O-(3-hydroxytetradecanoyl)-D-glucosamine + (R)-3-Hydroxytetradecanoyl-[acyl-carrier protein] → UDP-2,3-bis(3-hydroxytetradecanoyl)glucosamine + ACP  (cytosol)
   Genes: unknown gene

14. UDP 2 3 bis3R 3 hydroxymyristoyl alpha D glucosamine 2 3 bis3R 3 hydroxymyristoyl beta D glucosaminyl 1 phosphate phosphohydrolase, EC 3.6.1.54
   H2O + UDP-2,3-bis(3-hydroxytetradecanoyl)glucosamine → 2 H+ + UMP + 2,3-Bis(3-hydroxytetradecanoyl)-beta-D-glucosaminyl 1-phosphate  (cytosol)
   Genes: unknown gene

15. UDP 2 3 bis3 hydroxytetradecanoylglucosamine 2 3 bis 3 hydroxytetradecanoyl alpha D glucosaminyl 1 phosphate 2 3 bis3 hydroxytetradecanoyl glucosaminyltransferase, EC 2.4.1.182
   UDP-2,3-bis(3-hydroxytetradecanoyl)glucosamine + 2,3-Bis(3-hydroxytetradecanoyl)-beta-D-glucosaminyl 1-phosphate → UDP + Lipid A Disaccharide  (cytosol)
   Genes: unknown gene

16. ATP 2 3 2 3 tetrakis3 hydroxytetradecanoyl D glucosaminyl beta D 1 6 glucosaminyl alpha phosphate 4 O phosphotransferase, EC 2.7.1.130
   ATP + Lipid A Disaccharide → ADP + H+ + 2,3,2'3'-Tetrakis(beta-hydroxymyristoyl)-D-glucosaminyl-1,6-beta-D-glucosamine 1,4'-bisphosphate  (cytosol)
   Genes: unknown gene